A KEGG organism pathway
Organism: Stenotrophomonas maltophilia JV3 (Prokaryotes > Bacteria > other Gammaproteobacteria > Stenotrophomonas)
Projected from a reference pathway through KEGG orthologs, so not all of it need apply to this organism.

[Genes]
BurJV3_3470: Beta-N-acetylhexosaminidase [K12373; EC 3.2.1.52]
BurJV3_1838: Beta-mannosidase [K01192; EC 3.2.1.25]
BurJV3_1825: N(4)-(beta-N-acetylglucosaminyl)-L-asparaginase [K01444; EC 3.5.1.26]

The pathway described above: Other glycan degradation - Stenotrophomonas maltophilia JV3
KEGG pathway buj00511
Class: Metabolism > Glycan biosynthesis and metabolism
